One subsystem of AGORA2 Escherichia coli FDA517, a genome-scale metabolic model of Escherichia coli FDA517, version 2.01: 32 reactions and 35 genes.

- 2 isobutyryl-CoA(4-) + O2 -> 2 2-Methylprop-2-enoyl-CoA + 2 H2O in the cytosol. acyl-CoA dehydrogenase (Isobutiryl-CoA) (EC 1.3.8.1), encoded by ECFDA517_RS02235.
- L-leucine <-> (3R)-beta-Leucine in the cytosol. (2S)-alpha-Leucine 2,3-aminomutase, encoded by ECFDA517_RS17735.
- (R)-2,3-Dihydroxy-3-methylbutanoate -> 3-methyl-2-oxobutanoate + H2O in the cytosol. dihydroxy-acid dehydratase (2,3-dihydroxy-3-methylbutanoate) (EC 4.2.1.9), encoded by 1005473.3.4841.peg.
- 3-Carboxy-3-hydroxy-4-methylpentanoate + CoA + H+ <-> 3-methyl-2-oxobutanoate + Acetyl-CoA + H2O in the cytosol. 3-methyl-2-oxobutanoate synthase (EC 2.3.3.13, 4.1.3.12), encoded by 1005473.3.244.peg.
- 2-Oxoglutarate + L-valine <-> 3-methyl-2-oxobutanoate + L-glutamate in the cytosol. Valine Transaminase (EC 2.6.1.42, 2.6.1.6), encoded by 1005473.3.4840_18.peg.
- Pyruvate + L-valine <-> 3-methyl-2-oxobutanoate + L-alanine in the cytosol. Valine-pyruvate aminotransferase, reversible (EC 2.6.1.66), encoded by 1005473.3.4602.peg.
- 2-Oxoglutarate + L-isoleucine <-> 3-methyl-2-oxopentanoate + L-glutamate in the cytosol. Isoleucine Transaminase (EC 2.6.1.42), encoded by 1005473.3.4840_18.peg.
- 3-methyl-2-oxopentanoate + CoA + NAD+ -> 2-methylbutanoyl-CoA(4-) + CO2 + NADH in the cytosol. 2-oxoisovalerate dehydrogenase (acylating; 3-methyl-2-oxopentanoate) (EC 1.2.1.25), no gene assigned.
- 2 2-methylbutanoyl-CoA(4-) + O2 -> 2 2-methylcrotonoyl-CoA(4-) + 2 H2O in the cytosol. (S)-2-methylbutanoyl-CoA:oxygen 2,3-oxidoreductase (EC 1.3.8.1), encoded by ECFDA517_RS02235.
- 2-Oxoglutarate + L-leucine <-> 4-methyl-2-oxopentanoate + L-glutamate in the cytosol. Leucine Transaminase (EC 2.6.1.42, 2.6.1.6, 2.6.1.67), encoded by 1005473.3.4840_18.peg.
- 4-methyl-2-oxopentanoate + CoA + NAD+ <-> CO2 + Isovaleryl-CoA + NADH in the cytosol. 2-oxoisovalerate dehydrogenase (acylating; 4-methyl-2-oxopentaoate) (EC 1.2.1.25), no gene assigned.
- 3-hydroxy-2-methylpropanoate + NAD+ -> 2-methyl-3-oxopropanoate + H+ + NADH in the cytosol. 3 hydroxyisobutyrate dehydrogenase (EC 1.1.1.31), encoded by ECFDA517_RS26615 or ECFDA517_RS18190.
- D-erythro-3-Methylmalate + NAD+ -> 2-Oxobutanoate + CO2 + NADH in the cytosol. (2R,3S)-3-methylmalate:NAD+ oxidoreductase, encoded by 1005473.3.243.peg.
- 2-Oxobutanoate + Hydroxy ethyl Thiamin diphosphate <-> (S)-2-Aceto-2-hydroxybutanoate + Thiamine diphosphate in the cytosol. (S)-2-Aceto-2-hydroxybutanoate pyruvate-lyase (carboxylating) (EC 2.2.1.6), encoded by 1005473.3.247_6.peg or 1005473.3.248_7.peg or 1005473.3.4750_7.peg or 1005473.3.4751_6.peg or 1005473.3.4838_6.peg or 1005473.3.4839_7.peg.
- (S)-2-Aceto-2-hydroxybutanoate <-> (R)-3-Hydroxy-3-methyl-2-oxopentanoate in the cytosol. (S)-2-Aceto-2-hydroxybutanoate isomerase (EC 1.1.1.86, 5.4.99.3), encoded by (WP_001301798.1 or ECFDA517_RS26240) or (WP_001301798.1 or ECFDA517_RS26240).
- (R)-2,3-Dihydroxy-3-methylpentanoate + NADP+ <-> (R)-3-Hydroxy-3-methyl-2-oxopentanoate + H+ + NADPH in the cytosol. (R)-2,3-Dihydroxy-3-methylpentanoate:NADP+ oxidoreductase (EC 1.1.1.86), encoded by (ECFDA517_RS26240 or WP_001301798.1) or (ECFDA517_RS26240 or WP_001301798.1).
- (S)-2-Aceto-2-hydroxybutanoate + H+ + NADPH <-> (R)-2,3-Dihydroxy-3-methylpentanoate + NADP+ in the cytosol. ketol-acid reductoisomerase (2-Acetolactate) (EC 1.1.1.86), encoded by 1005473.3.4844.peg.
- (R)-2,3-Dihydroxy-3-methylpentanoate -> 3-methyl-2-oxopentanoate + H2O in the cytosol. Dihydroxy-acid dehydratase (2,3-dihydroxy-3-methylpentanoate) (EC 4.2.1.9), encoded by 1005473.3.4841.peg.
- H+ + Pyruvate + Thiamine diphosphate -> CO2 + Hydroxy ethyl Thiamin diphosphate in the cytosol. pyruvatethiamin diphosphate acetaldehydetransferase (EC 2.2.1.6), encoded by ((ECFDA517_RS26215 or WP_001301948.1 or ECFDA517_RS25705 or ECFDA517_RS01310) and (ECFDA517_RS26210 or ECFDA517_RS25710 or ECFDA517_RS01305)) or (ECFDA517_RS01490 or WP_000003820.1) or (WP_000168421.1 or WP_000751612.1).
- (S)-2-Acetolactate + Thiamine diphosphate <-> Hydroxy ethyl Thiamin diphosphate + Pyruvate in the cytosol. 2-Acetolactate pyruvate-lyase (carboxylating) (EC 2.2.1.6), encoded by 1005473.3.247_6.peg or 1005473.3.248_7.peg or 1005473.3.4750_7.peg or 1005473.3.4751_6.peg or 1005473.3.4838_6.peg or 1005473.3.4839_7.peg.
- H+ + 2 Pyruvate -> (S)-2-Acetolactate + CO2 in the cytosol. acetolactate synthase (EC 2.2.1.6), encoded by WP_000751612.1 or WP_000168421.1.
- (S)-2-Acetolactate <-> 2-Oxo-3-hydroxyisovalerate in the cytosol. (S)-2-Acetolactate isomerase (EC 5.4.99.3, 1.1.1.86), encoded by 1005473.3.4844.peg.
- (R)-2,3-Dihydroxy-3-methylbutanoate + NADP+ <-> 2-Oxo-3-hydroxyisovalerate + H+ + NADPH in the cytosol. ketol-acid reductoisomerase (2,3-dihydroxy-3-methylbutanoate) (EC 1.1.1.86), encoded by 1005473.3.4844.peg.
- (R)-2,3-Dihydroxy-3-methylbutanoate + NADP+ <-> (S)-2-Acetolactate + H+ + NADPH in the cytosol. ketol-acid reductoisomerase (2,3-dihydroxy-3-methylbutanoate) (EC 1.1.1.86), encoded by 1005473.3.4844.peg.
- S-Acetyldihydrolipoamide + Thiamine diphosphate -> Hydroxy ethyl Thiamin diphosphate + lipoamide in the cytosol. Lipoamide synthase (EC 1.2.4.1), encoded by ECFDA517_RS01490 or WP_000003820.1.
- 3-Carboxy-2-hydroxy-4-methylpentanoate + NAD+ <-> 3-Carboxy-4-methyl-2-oxopentanoate + H+ + NADH in the cytosol. 3-isopropylmalate dehydrogenase (EC 1.1.1.85), encoded by 1005473.3.243.peg.
- 3-Carboxy-4-methyl-2-oxopentanoate + H+ -> 4-methyl-2-oxopentanoate + CO2 in the cytosol. 2-Oxo-4-methyl-3-carboxypentanoate decarboxylation (EC 1.1.1.85), no gene assigned.
- 3-Carboxy-2-hydroxy-4-methylpentanoate <-> 2-Isopropylmaleate + H2O in the cytosol. 3-isopropylmalate dehydratase (EC 4.2.1.33), encoded by 1005473.3.241_16.peg or 1005473.3.242_15.peg.
- 2-Isopropylmaleate + H2O <-> 3-Carboxy-3-hydroxy-4-methylpentanoate in the cytosol. 2-isopropylmalate hydratase (EC 4.2.1.33), encoded by 1005473.3.241_16.peg or 1005473.3.242_15.peg.
- 2-methylacetoacetyl-CoA(4-) + CoA -> Acetyl-CoA + Propanoyl-CoA in the cytosol. 2-Methylacetyl-CoA thiolase (EC 2.3.1.16), encoded by ECFDA517_RS26610 or ECFDA517_RS18195.
- H+ + (S)-methylmalonyl-CoA(5-) -> CO2 + Propanoyl-CoA in the cytosol. Methylmalonyl Coenzyme A Decarboxylase (EC 4.1.1.9), encoded by ECFDA517_RS21400 or WP_000122080.1.
- L-erythro-3-Methylmalyl-CoA <-> H2O + H+ + Mesaconyl-CoA in the cytosol. (2R,3S)-2-methylmalyl-CoA hydro-lyase (2-methylfumaryl-CoA-forming), encoded by ECFDA517_RS18190 or ECFDA517_RS26615.

Genes: ECFDA517_RS26240, WP_001301798.1, 1005473.3.244.peg, 1005473.3.247_6.peg, 1005473.3.248_7.peg, 1005473.3.4750_7.peg, 1005473.3.4751_6.peg, 1005473.3.4838_6.peg, 1005473.3.4839_7.peg, WP_000751612.1, WP_000168421.1, ECFDA517_RS26215, WP_001301948.1, ECFDA517_RS25705, ECFDA517_RS01310, ECFDA517_RS26210, ECFDA517_RS25710, ECFDA517_RS01305, ECFDA517_RS01490, WP_000003820.1, ECFDA517_RS02235, 1005473.3.4844.peg, ECFDA517_RS17735, 1005473.3.4841.peg, ECFDA517_RS26615, ECFDA517_RS18190, 1005473.3.4840_18.peg, 1005473.3.243.peg, 1005473.3.241_16.peg, 1005473.3.242_15.peg, ECFDA517_RS26610, ECFDA517_RS18195, ECFDA517_RS21400, WP_000122080.1, 1005473.3.4602.peg

Subsystem: Valine, leucine, and isoleucine metabolism